Secondary transporters in an organism or community that the file does not name
Subsystem of GCF_964248465.1 (pascalaldo/bigg_models_data), a genome-scale metabolic model of an organism or community that the file does not name. It holds 10 reactions and 7 genes.
The model file names no subsystems; reactions are grouped by the subsystem or pathway that their identifiers have in BiGG, VMH, KEGG or MetaCyc, so a group may be only a fragment of its pathway.

reaction | equation | compartment | EC | gene rule | PMID
CELBt2 | Cellobiose [extracellular space] + H+ [extracellular space] => Cellobiose [cytosol] + H+ [cytosol] | several | - | CLOINNGCF_964248465_04320 | -
CHORt2: Chorismate transport inout via proton symport | Chorismate [extracellular space] + H+ [extracellular space] => Chorismate [cytosol] + H+ [cytosol] | several | - | - | -
GALt2_3 | Beta D-Galactose [extracellular space] + H+ [extracellular space] => Beta D-Galactose [cytosol] + H+ [cytosol] | several | - | CLOINNGCF_964248465_04320 | -
GLCAt2 | Alpha D-glucose [extracellular space] + H+ [extracellular space] => Alpha D-glucose [cytosol] + H+ [cytosol] | several | - | CLOINNGCF_964248465_04320 | -
MALt3r | H+ [extracellular space] + L-Malate [cytosol] => H+ [cytosol] + L-Malate [extracellular space] | several | - | CLOINNGCF_964248465_12920 or CLOINNGCF_964248465_12985 | -
NAt6 | H+ [extracellular space] + Sodium [extracellular space] => H+ [cytosol] + Sodium [cytosol] | several | - | CLOINNGCF_964248465_13145 | -
SBTt2: D sorbitol transport in via proton symport | H+ [extracellular space] + D-Sorbitol [extracellular space] => H+ [cytosol] + D-Sorbitol [cytosol] | several | - | CLOINNGCF_964248465_04320 | -
XANt3 | Uracil [extracellular space] + Xanthine [extracellular space] => Uracil [cytosol] + Xanthine [cytosol] | several | - | CLOINNGCF_964248465_09295 | -
r1143: Major Facilitator(MFS) TCDB:2.A.18.6.3 | L-Aspartate [extracellular space] + Sodium [extracellular space] => L-Aspartate [cytosol] + Sodium [cytosol] | several | - | CLOINNGCF_964248465_11340 | -
r2136: Major Facilitator(MFS) TCDB:2.A.1.14.6 | Sodium [extracellular space] + Phosphate [extracellular space] => Sodium [cytosol] + Phosphate [cytosol] | several | - | CLOINNGCF_964248465_15080 | -

Genes: CLOINNGCF_964248465_04320, CLOINNGCF_964248465_12920, CLOINNGCF_964248465_12985, CLOINNGCF_964248465_13145, CLOINNGCF_964248465_09295, CLOINNGCF_964248465_11340, CLOINNGCF_964248465_15080